# Cytoskeleton in muscle cells - Cryptococcus deneoformans B-3501A
KEGG pathway cnb04820
Organism: Cryptococcus deneoformans B-3501A (Eukaryotes > Fungi > Basidiomycetes > Tremellomycetes)
Derived from the reference map by orthology, which does not show that the pathway is active here.
Class: Cellular Processes > Cell motility

Genes
* CNBL2350: hypothetical protein [K06236]
* CNBC0730: hypothetical protein [K10352]
* CNBB1210: hypothetical protein [K10364]
* CNBB1850: hypothetical protein [K10365]
* CNBC7070: hypothetical protein [K01689; EC 4.2.1.11]
* CNBE5270: hypothetical protein [K01689; EC 4.2.1.11]
* CNBC3640: hypothetical protein [K01490; EC 3.5.4.6]
